Path2Models BMID000000142749: Reactions with no subsystem
Organism: Aciduliprofundum sp. (strain MAR08-339)
13 reactions and 31 genes.

1. succinate:acceptor oxidoreductase (MNXR56677_i), EC 1.3.99.1
   AH2 + fumarate(2-) <=> succinate(2-) + an oxidized electron acceptor  (intracellular)
   Genes: ACIM339_RS05540

2. citrate oxaloacetate-lyase (forming acetate from the pro-S carboxymethyl group of citrate) (MNXR1171_i), EC 4.1.3.6
   citrate <=> acetate + oxaloacetate  (intracellular)
   Genes: ACIM339_RS04950 or ACIM339_RS04955 or citF or ACIM339_RS05035

3. O3-acetyl-L-serine:thiosulfate 2-amino-2-carboxyethyltransferase (reducing, L-cysteine-forming) (MNXR15807_i), EC 2.5.1.47, 2.5.1.49, 4.2.99.8
   H(+) + thioredoxin + trioxidosulfanidosulfate(1-) + O-acetyl-L-serine zwitterion <=> thioredoxin disulfide + acetate + L-cysteine zwitterion + HSO(3)(-)  (intracellular)
   Genes: ACIM339_RS06360

4. Coenzyme B:coenzyme M:methanophenazine oxidoreductase (MNXR36583_i), EC 1.8.98.1
   coenzyme M + Coenzyme B <=> CoM-S-S-CoB(4-)  (intracellular)
   Genes: ACIM339_RS05510 or ACIM339_RS05505 or ACIM339_RS05515

5. methanol:hydrogen-peroxide oxidoreductase (MNXR4427_i), EC 1.11.1.21, 1.11.1.6, 1.11.1.7
   2 H2O + formaldehyde <=> methanol + hydrogen peroxide  (intracellular)
   Genes: katG

6. L-Lysine:2-oxoglutarate 6-aminotransferase (MNXR33709_i), EC 2.6.1.36
   2-oxoglutarate + L-lysinium(1+) <=> allysine zwitterion + L-glutamate  (intracellular)
   Genes: lat

7. pyruvate:NAD+ 2-oxidoreductase (CoA-acetylating) (MNXR4132_i), EC 1.2.1.-, 1.2.1.51, 1.2.4.1, 1.8.1.4, 2.3.1.12
   CoA + pyruvate + NAD(+) <=> NADH(2-) + CO(2) + acetyl-CoA(4-)  (intracellular)
   Genes: ACIM339_RS02635 or porB or porA or ACIM339_RS03705 or ACIM339_RS03710 or hypD or ACIM339_RS05175 or ACIM339_RS05180 or porA or ACIM339_RS05190

8. 2-Oxoglutarate dehydrogenase complex (MNXR595_i), EC 1.2.1.52, 1.2.4.2, 1.8.1.4, 2.3.1.61
   CoA + 2-oxoglutarate + NAD(+) <=> NADH(2-) + CO(2) + succinyl-CoA(5-)  (intracellular)
   Genes: ACIM339_RS02635 or ACIM339_RS04790 or ACIM339_RS04795 or ACIM339_RS04800 or ACIM339_RS04805

9. 2-oxoglutarate:[dihydrolipoyllysine-residue succinyltransferase]-lipoyllysine 2-oxidoreductase (decarboxylating, acceptor-succinylating) (MNXR48458_i), EC 1.2.4.2
   2 H(+) + 2-oxoglutarate + Enzyme N6-(lipoyl)lysine <=> CO(2) + [Dihydrolipoyllysine-residue succinyltransferase] S-succinyldihydrolipoyllysine  (intracellular)
   Genes: ACIM339_RS02635 or ACIM339_RS04790 or ACIM339_RS04795 or ACIM339_RS04800 or ACIM339_RS04805

10. R09094 (MNXR55423_i)
   H(+) + formate <=> CO(2) + H2  (intracellular)
   Genes: fdhF or ACIM339_RS05530

11. (R)-2-hydroxybutane-1,2,4-tricarboxylate hydro-lyase [(1R,2S)-1-hydroxybutane-1,2,4-tricarboxylate-forming] (MNXR8932_i), EC 4.2.1.114
   (1R,2S)-homoisocitrate <=> (2R)-homocitrate  (intracellular)
   Genes: ACIM339_RS05040 or ACIM339_RS05045

12. 3-isopropylmalate dehydratase (MNXR6217_i), EC 4.2.1.33
   (2S)-2-isopropylmalate(2-) <=> (2R,3S)-3-isopropylmalate(2-)  (intracellular)
   Genes: ACIM339_RS04435 or ACIM339_RS04120 or ACIM339_RS04440

13. BIOMASS_REACTION
   glycine + L-tyrosine zwitterion + L-aspartate(1-) + L-lysinium(1+) + L-threonine zwitterion + L-isoleucine zwitterion + L-leucine zwitterion + L-valine zwitterion + L-argininium(1+) + L-asparagine zwitterion + glutamate(1-) + L-glutamine zwitterion + L-proline + L-histidine zwitterion + L-alanine zwitterion + L-serine + L-cysteine zwitterion + L-methionine zwitterion + L-phenylalanine + L-tryptophan zwitterion + AMP + GMP(3-) + CMP + UMP(2-) + dAMP + dGMP(2-) + dCMP(2-) + dTMP + glycogen + ATP => ADP + phosphate + biomass  (biomass)

Genes: ACIM339_RS05540, ACIM339_RS04950, ACIM339_RS04955, citF, ACIM339_RS05035, ACIM339_RS06360, ACIM339_RS05510, ACIM339_RS05505, ACIM339_RS05515, katG, lat, ACIM339_RS02635, porB, porA, ACIM339_RS03705, ACIM339_RS03710, hypD, ACIM339_RS05175, ACIM339_RS05180, ACIM339_RS05190, ACIM339_RS04790, ACIM339_RS04795, ACIM339_RS04800, ACIM339_RS04805, fdhF, ACIM339_RS05530, ACIM339_RS05040, ACIM339_RS05045, ACIM339_RS04435, ACIM339_RS04120, ACIM339_RS04440